AGORA2 Escherichia coli TA271: Vitamin B12 metabolism
Organism: Escherichia coli TA271
21 reactions and 13 genes.

1. adenosylcobinamide-phosphate synthase (ADCPS1), EC 6.3.1.10
   adenosyl-cobyric acid + 1-Aminopropan-2-ol + ATP → Adenosyl cobinamide + ADP + proton + hydrogenphosphate  (cytosol)
   Genes: 656443.3.1438.peg
   MetaNetX MNXR81553

2. Adenosyl cobinamide kinase (ADOCBIK), EC 2.7.1.156
   Adenosyl cobinamide + ATP → Adenosyl cobinamide phosphate + ADP + proton  (cytosol)
   Genes: ECLG_RS11740
   MetaNetX MNXR81559

3. Adenosyl cobinamide phosphate guanyltransferase (ACBIPGT), EC 2.7.1.156
   Adenosyl cobinamide phosphate + GTP + proton → Adenosine-GDP-cobinamide + Diphosphate  (cytosol)
   Genes: 656443.3.2678_35.peg
   MetaNetX MNXR356

4. Adenosylcobalamin 5-phosphate synthase (ADOCBLS), EC 3.1.3.73
   Adenosine-GDP-cobinamide + N1-(alpha-D-ribosyl)-5,6-dimethylbenzimidazole → Adenosylcobalamin + GMP + proton  (cytosol)
   Genes: 656443.3.2677_37.peg
   MetaNetX MNXR81563

5. cob(I)alamin adenosyltransferase (CBLAT), EC 2.5.1.17
   ATP + Cob(I)alamin + proton ⇌ Adenosylcobalamin + triphosphate(5-)  (cytosol)
   MetaNetX MNXR81874

6. Cobinamide adenyltransferase (CBIAT), EC 2.5.1.17
   ATP + Cobinamide + proton ⇌ Adenosyl cobinamide + triphosphate(5-)  (cytosol)
   Genes: ECLG_RS15885
   MetaNetX MNXR81868

7. Adenosyl cobinamide kinase (GTP) (ADOCBIK2), EC 2.7.1.156
   Adenosyl cobinamide + GTP → Adenosyl cobinamide phosphate + GDP + proton  (cytosol)
   Genes: ECLG_RS11740
   MetaNetX MNXR85460

8. adenosylcobinamide-phosphate synthase (ADCPS2), EC 6.3.1.10
   adenosyl-cobyric acid + D-1-Aminopropan-2-ol O-phosphate + ATP → Adenosyl cobinamide phosphate + ADP + proton + hydrogenphosphate  (cytosol)
   Genes: 656443.3.1438.peg
   MetaNetX MNXR469

9. NADH cobIIalamin oxidoreductase (CBL2D), EC 1.16.1.4
   2 Cob(I)alamin + proton + Nicotinamide adenine dinucleotide ⇌ 2 Cob(II)alamin + Nicotinamide adenine dinucleotide - reduced  (cytosol)
   Genes: ECLG_RS11650
   MetaNetX MNXR84736

10. precorrin-4 C11-methyltransferase (CPC4MT), EC 2.1.1.133
   S-Adenosyl-L-methionine + cobalt-precorrin 4 → S-Adenosyl-L-homocysteine + cobalt-precorrin 5 + proton  (cytosol)
   MetaNetX MNXR68568

11. S adenosyl L methionine precorrin 1 C methyltransferase (P1CM)
   S-Adenosyl-L-methionine + Precorrin 1 ⇌ S-Adenosyl-L-homocysteine + dihydrosirohydrochlorin  (cytosol)
   Genes: ECLG_RS04880
   MetaNetX MNXR6043

12. S adenosyl L methionine uroporphyrinogen III C methyltransferase (UPP3MT3)
   S-Adenosyl-L-methionine + Uroporphyrinogen III ⇌ S-Adenosyl-L-homocysteine + proton + Precorrin 1  (cytosol)
   Genes: ECLG_RS04880
   MetaNetX MNXR5475

13. sirohydrochlorin dehydrogenase (NAD) (SHCHD2), EC 1.3.1.76, 2.1.1.107
   dihydrosirohydrochlorin + Nicotinamide adenine dinucleotide → proton + Nicotinamide adenine dinucleotide - reduced + sirohydrochlorin  (cytosol)
   Genes: 656443.3.4257_1.peg or 656443.3.4257_1.peg
   MetaNetX MNXR69898

14. sirohydrochlorin ferrochelatase (SHCHF), EC 2.1.1.107, 1.3.1.76, 4.99.1.4
   Fe2+ + sirohydrochlorin → 3 proton + Siroheme  (cytosol)
   Genes: ECLG_RS04880
   MetaNetX MNXR69900

15. precorrin-5 C1-methyltransferase (CPC5MT), EC 2.1.1.-
   S-Adenosyl-L-methionine + cobalt-precorrin 5 + Water → Acetaldehyde + S-Adenosyl-L-homocysteine + cobalt-precorrin 6 + proton  (cytosol)
   MetaNetX MNXR68569

16. Oxygen Independent coproporphyrinogen-III oxidase (CPPPGO2), EC 1.3.99.22
   2 S-Adenosyl-L-methionine + Coproporphyrinogen III → 2 Carbon dioxide + 2 5-Deoxyadenosine + 2 L-methionine + Protoporphyrinogen IX  (cytosol)
   Genes: ECLG_RS02370
   MetaNetX MNXR1273

17. protoporphyrinogen oxidase (anaerobic) (PPPGO3), EC 1.3.3.4
   3 Fumarate + Protoporphyrinogen IX → Protoporphyrin + 3 Succinate  (cytosol)
   Genes: ECLG_RS02430
   MetaNetX MNXR69778

18. cob(II)yrinic acid a,c-diamide reductase (CYRDAR), EC 1.16.8.1
   2 Cob(II)yrinate a,c diamide + Nicotinamide adenine dinucleotide - reduced → 2 Cob(I)yrinate a,c diamide + proton + Nicotinamide adenine dinucleotide  (cytosol)
   MetaNetX MNXR71302

19. cob(I)yrinic acid a,c-diamide adenosyltransferase (CYRDAAT), EC 2.5.1.17
   ATP + Cob(I)yrinate a,c diamide + proton → Adenosyl cobyrinate diamide + triphosphate(5-)  (cytosol)
   Genes: 656443.3.1598_31.peg or 656443.3.2695_31.peg
   MetaNetX MNXR82082

20. L threonine kinase (LTHRK), EC 2.7.1.177
   ATP + L-threonine → ADP + proton + L-Threonine O-3-phosphate  (cytosol)
   MetaNetX MNXR27465

21. alpha-ribazole 5-phosphate phosphatase (RZ5PP), EC 3.1.3.-
   N1-(5-Phospho-alpha-D-ribosyl)-5,6-dimethylbenzimidazole + Water → hydrogenphosphate + N1-(alpha-D-ribosyl)-5,6-dimethylbenzimidazole  (cytosol)
   Genes: ECLG_RS18790
   MetaNetX MNXR4671